SRR9274842.asm1 (Gibbons-Lab/2021_microbiome_course_data): Phenylalanine, tyrosine and tryptophan biosynthesis
Organism: an organism or community that the file does not name
3 reactions and 3 genes.
The model file names no subsystems; reactions are grouped by the subsystem or pathway that their identifiers have in BiGG, VMH, KEGG or MetaCyc, so a group may be only a fragment of its pathway.

1. Anthranilate synthase 2 (ANS2), EC 4.1.3.27
   Chorismate + Ammonium => Anthranilate + H2O + H+ + Pyruvate  (cytosol)
   Genes: k141_36_32 or k141_36_33 or (k141_36_32 and k141_36_33)

2. L-Arogenate hydro-lyase (AROH), EC 4.2.1.51, 4.2.1.91
   L-Arogenate => CO2 + H2O + L-Phenylalanine  (cytosol)
   Genes: k141_239_50

3. C4HP
   3-(4-Hydroxyphenyl)pyruvate + H+ <=> 4-Hydroxyphenylacetaldehyde + CO2  (cytosol)